Cardiolipin Biosynthesis CL(15:0/18:0/18:2(9Z,11Z)/22:0) (SMP0221778)

Organism: Homo sapiens
Category: Metabolite Pathway / Metabolic

Summary:
Cardiolipin (CL) is an important component of the inner mitochondrial membrane where it constitutes about 20% of the total lipid composition. It is essential for the optimal function of numerous enzymes that are involved in mitochondrial energy metabolism (Wikipedia). Cardiolipin biosynthesis occurs mainly in the mitochondria, but there also exists an alternative synthesis route for CDP-diacylglycerol that takes place in the endoplasmic reticulum. This second route may supplement this pathway. All membrane-localized enzymes are coloured dark green in the image. First, dihydroxyacetone phosphate (or glycerone phosphate) from glycolysis is used by the cytosolic enzyme glycerol-3-phosphate dehydrogenase [NAD(+)] to synthesize sn-glycerol 3-phosphate. Second, the mitochondrial outer membrane enzyme glycerol-3-phosphate acyltransferase esterifies an acyl-group to the sn-1 position of sn-glycerol 3-phosphate to form 1-acyl-sn-glycerol 3-phosphate (lysophosphatidic acid or LPA). Third, the enzyme 1-acyl-sn-glycerol-3-phosphate acyltransferase converts LPA into phosphatidic acid (PA or 1,2-diacyl-sn-glycerol 3-phosphate) by esterifying an acyl-group to the sn-2 position of the glycerol backbone. PA is then transferred to the inner mitochondrial membrane to continue cardiolipin synthesis. Fourth, magnesium-dependent phosphatidate cytidylyltransferase catalyzes the conversion of PA into CDP-diacylglycerol. Fifth, CDP-diacylglycerol--glycerol-3-phosphate 3-phosphatidyltransferase synthesizes phosphatidylglycerophosphate (PGP). Sixth, phosphatidylglycerophosphatase and protein-tyrosine phosphatase dephosphorylates PGP to form phosphatidylglycerol (PG). Last, cardiolipin synthase catalyzes the synthesis of cardiolipin by transferring a phosphatidyl group from a second CDP-diacylglycerol to PG. It requires a divalent metal cation cofactor.

Proteins:
Glycerol-3-phosphate dehydrogenase [NAD(+)], cytoplasmic (GPD1, P21695); 1-Acyl-sn-glycerol-3-phosphate acyltransferase epsilon (AGPAT5, Q9NUQ2); Phosphatidate cytidylyltransferase 2 (CDS2, O95674); CDP-diacylglycerol--glycerol-3-phosphate 3-phosphatidyltransferase, mitochondrial (PGS1, Q32NB8); Phosphatidylglycerophosphatase and protein-tyrosine phosphatase 1 (PTPMT1, Q8WUK0); Cardiolipin synthase (CRLS1, Q9UJA2); Glycerol-3-phosphate acyltransferase

Genes in the diagram:
GPAM

Metabolites:
CDP-DG(15:0/15:0); Coenzyme A; Cytidine monophosphate; Cytidine triphosphate; Dihydroxyacetone phosphate; Glycerol 3-phosphate; Hydrogen Ion; LysoPA(15:0/0:0); NAD; NADH; Oleoyl-CoA; PA(15:0/15:0); PG(16:0/16:0); PGP(15:0/15:0); Phosphate; Pyrophosphate; Tetradecanoyl-CoA ; Water

Reactions among these elements:
1. Dihydroxyacetone phosphate + NADH => Glycerol 3-phosphate + NAD; enzyme: Glycerol-3-phosphate dehydrogenase [NAD(+)], cytoplasmic (GPD1)
2. CDP-DG(15:0/15:0) + Glycerol 3-phosphate => PGP(15:0/15:0) + Cytidine monophosphate; enzyme: CDP-diacylglycerol--glycerol-3-phosphate 3-phosphatidyltransferase, mitochondrial

References:
PMID 16678169, PMID 21173190, PMID 22409430, PMID 18238778, PMID 16460752, PMID 24549054, PMID 7772607, PMID 14702039, PMID 17974005